creinhardtii_no_underscores (svooss/iSO1949_N_oceanica-GEM): Valine, leucine and isoleucine biosynthesis
Organism: Chlamydomonas reinhardtii
29 reactions and 21 genes.

1. ketol-acid reductoisomerase,  3-Hydroxy-3-methyl-2-oxobutanoic acid forming
   (S)-2-Acetolactate <-> 3-Hydroxy-3-methyl-2-oxobutanoic acid  (chloroplast)
   Genes: Cre10.g434750.t1.2

2. ketol-acid reductoisomerase, (R)-2,3-Dihydroxy-3-methylbutanoate forming
   3-Hydroxy-3-methyl-2-oxobutanoic acid + NADPH + H+ -> (R)-2,3-Dihydroxy-3-methylbutanoate + NADP+  (chloroplast)
   Genes: Cre10.g434750.t1.2

3. dihydroxy-acid dehydratase, 3-Methyl-2-oxobutanoate, chloroplast
   (R)-2,3-Dihydroxy-3-methylbutanoate -> 3-Methyl-2-oxobutanoate + H2O  (chloroplast)
   Genes: Cre03.g206600.t1.2

4. dihydroxy-acid dehydratase
   (R)-2,3-Dihydroxy-3-methylpentanoate -> (S)-3-Methyl-2-oxopentanoate + H2O  (cytosol)
   Genes: Cre03.g206600.t1.2

5. branched-chain-amino-acid transaminase
   (S)-3-Methyl-2-oxopentanoate + L-Glutamate <-> L-Isoleucine + 2-Oxoglutarate  (cytosol)
   Genes: Cre10.g458050.t1.2

6. branched-chain-amino-acid transaminase, glutamate forming
   L-Leucine + 2-Oxoglutarate <-> 4-Methyl-2-oxopentanoate + L-Glutamate  (cytosol)
   Genes: Cre10.g458050.t1.2

7. branched-chain-amino-acid transaminase, valine forming
   L-Valine + 2-Oxoglutarate -> 3-Methyl-2-oxobutanoate + L-Glutamate  (cytosol)
   Genes: Cre10.g458050.t1.2

8. 2-isopropylmalate synthase
   Acetyl-CoA + 3-Methyl-2-oxobutanoate + H2O -> 3-Carboxy-3-hydroxy-4-methylpentanoate + CoA + H+  (cytosol)
   Genes: Cre06.g258733.t1.1 or Cre06.g258733.t2.1

9. 3-isopropylmalate dehydratase
   3-Carboxy-3-hydroxy-4-methylpentanoate <-> 2-Isopropylmaleate + H2O  (cytosol)
   Genes: Cre01.g004500.t1.2 and Cre06.g252650.t1.2

10. 3-isopropylmalate dehydratase, 3-Carboxy-2-hydroxy-4-methylpentanoate forming
   2-Isopropylmaleate + H2O <-> 3-Carboxy-2-hydroxy-4-methylpentanoate  (cytosol)
   Genes: Cre01.g004500.t1.2 and Cre06.g252650.t1.2

11. 3-isopropylmalate dehydrogenase
   3-Carboxy-2-hydroxy-4-methylpentanoate + NAD+ -> 3-Carboxy-4-methyl-2-oxopentanoate + NADH + H+  (cytosol)
   Genes: Cre07.g325400.t1.2

12. 4-Methyl-2-oxopentanoate conversion
   3-Carboxy-4-methyl-2-oxopentanoate + H+ -> 4-Methyl-2-oxopentanoate + CO2  (cytosol)

13. isoleucine---tRNA ligase
   ATP + L-Isoleucine + tRNA(Ile) -> AMP + Diphosphate + L-Isoleucyl-tRNA(Ile) + H+  (cytosol)
   Genes: Cre16.g651750.t1.2 or Cre16.g651650.t1.1

14. isoleucine-tRNA aminoacylhydrolase
   L-Isoleucyl-tRNA(Ile) + H2O -> L-Isoleucine + tRNA(Ile)  (cytosol)
   Genes: Cre17.g747297.t1.1 or Cre02.g076600.t1.2

15. dihydroxy-acid dehydratase, 3-Methyl-2-oxobutanoate
   (R)-2,3-Dihydroxy-3-methylbutanoate -> 3-Methyl-2-oxobutanoate + H2O  (cytosol)
   Genes: Cre03.g206600.t1.2

16. threonine ammonia-lyase, EC 4.3.1.19
   L-Threonine -> 2-Oxobutanoate + Ammonium  (chloroplast)
   Genes: Cre02.g073200.t1.2

17. acetolactate synthase, 2-Aceto-2-hydroxybutanoate forming
   2-Oxobutanoate + 2-(alpha-Hydroxyethyl)thiamine diphosphate -> (S)-2-Aceto-2-hydroxybutanoate + Thiamine diphosphate  (chloroplast)
   Genes: Cre01.g055453.t1.1 and Cre09.g386758.t1.1

18. ketol-acid reductoisomerase, EC 1.1.1.86, 5.4.99.3
   (S)-2-Aceto-2-hydroxybutanoate <-> (R)-3-Hydroxy-3-methyl-2-oxopentanoate  (chloroplast)
   Genes: Cre10.g434750.t1.2

19. ketol-acid reductoisomerase, (R)-2,3-Dihydroxy-3-methylpentanoate forming
   (R)-3-Hydroxy-3-methyl-2-oxopentanoate + NADPH + H+ -> (R)-2,3-Dihydroxy-3-methylpentanoate + NADP+  (chloroplast)
   Genes: Cre10.g434750.t1.2

20. dihydroxy-acid dehydratase, chloroplast, EC 4.2.1.9
   (R)-2,3-Dihydroxy-3-methylpentanoate -> (S)-3-Methyl-2-oxopentanoate + H2O  (chloroplast)
   Genes: Cre03.g206600.t1.2

21. branched-chain-amino-acid transaminase, chloroplast, EC 2.6.1.42
   (S)-3-Methyl-2-oxopentanoate + L-Glutamate <-> L-Isoleucine + 2-Oxoglutarate  (chloroplast)
   Genes: Cre10.g458050.t1.2 or Cre02.g081400.t1.2

22. branched-chain-amino-acid transaminase, glutamate forming, chloroplast
   L-Leucine + 2-Oxoglutarate <-> 4-Methyl-2-oxopentanoate + L-Glutamate  (chloroplast)
   Genes: Cre10.g458050.t1.2 or Cre02.g081400.t1.2

23. branched-chain-amino-acid transaminase, valine forming, chloroplast
   L-Valine + 2-Oxoglutarate -> 3-Methyl-2-oxobutanoate + L-Glutamate  (chloroplast)
   Genes: Cre10.g458050.t1.2 or Cre02.g081400.t1.2

24. valine---tRNA ligase, chloroplast, EC 6.1.1.9
   ATP + L-Valine + tRNA(Val) -> AMP + Diphosphate + L-Valyl-tRNA(Val) + H+  (chloroplast)
   Genes: Cre12.g537100.t1.2 or Cre07.g350500.t1.2

25. isoleucine---tRNA ligase
   ATP + L-Isoleucine + tRNA(Ile) -> AMP + Diphosphate + L-Isoleucyl-tRNA(Ile) + H+  (mitochondria)
   Genes: Cre16.g689871.t1.1

26. leucine---tRNA ligase
   ATP + L-Leucine + tRNA(Leu) -> AMP + Diphosphate + L-Leucyl-tRNA(Leu) + H+  (cytosol)
   Genes: Cre13.g578451.t1.1 or Cre06.g293582.t1.1

27. leucine-tRNA aminoacylhydrolase
   L-Leucyl-tRNA(Leu) + H2O -> L-Leucine + tRNA(Leu)  (cytosol)
   Genes: Cre17.g747297.t1.1 or Cre02.g076600.t1.2

28. valine---tRNA ligase
   ATP + L-Valine + tRNA(Val) -> AMP + Diphosphate + L-Valyl-tRNA(Val) + H+  (cytosol)
   Genes: Cre12.g537100.t1.2 or Cre07.g350500.t1.2

29. Valine-tRNA aminoacylhydrolase
   L-Valyl-tRNA(Val) + H2O -> L-Valine + tRNA(Val)  (cytosol)
   Genes: Cre17.g747297.t1.1 or Cre02.g076600.t1.2

Genes: Cre01.g004500.t1.2, Cre06.g252650.t1.2, Cre10.g434750.t1.2, Cre01.g055453.t1.1, Cre09.g386758.t1.1, Cre03.g206600.t1.2, Cre16.g651750.t1.2, Cre16.g651650.t1.1, Cre07.g325400.t1.2, Cre06.g258733.t1.1, Cre06.g258733.t2.1, Cre13.g578451.t1.1, Cre06.g293582.t1.1, Cre02.g073200.t1.2, Cre12.g537100.t1.2, Cre07.g350500.t1.2, Cre16.g689871.t1.1, Cre17.g747297.t1.1, Cre02.g076600.t1.2, Cre10.g458050.t1.2, Cre02.g081400.t1.2